One subsystem of blankName (saracardoso/Metabolic_Models), a genome-scale metabolic model of Homo sapiens: 120 reactions and 134 genes.

reaction | equation | compartment | EC | gene rule | PMID
MAR00738 | H+ + palmitoyl-CoA + serine → 3-dehydrosphinganine + CO2 + CoA | cytosol | 2.3.1.50 | SPTLC1 and SPTLC2 and SPTLC3 | 17023427, 9363775, 17331073, 11242114, 10722674, 12704216, 1317856
MAR00741 | 3-dehydrosphinganine + H+ + NADPH → NADP+ + sphinganine | cytosol | 1.1.1.102 | KDSR | 15328338, 1317856
MAR00744 | ATP + sphinganine → ADP + H+ + sphinganine-1-phosphate | cytosol | 2.7.1.91 | SPHK2 or DBP or SPHK1 | 10947957, 10751414, 10802064, 11410609, 2061324 Closed in the default model.
MAR00746 | H2O + sphinganine-1-phosphate → Pi + sphinganine | cytosol | 3.1.3.4 | PLPP1 or LPIN2 or LPIN3 or LPIN1 or PLPP2 or PLPP3 | 12411432, 12815058, 7575445
MAR00750 | sphinganine + acyl-CoA pool → CoA + dihydroceramide pool + H+ | cytosol | 2.3.1.24 | CERS4 or CERS5 or CERS2 or CERS3 or CERS6 or CERS1 | 16793762, 16100120, 18165233, 1317856, 9655376
MAR00753 | dihydroceramide pool + H2O ⇌ sphinganine + fatty acid pool | cytosol | 3.5.1.23 | ACER3 or ASAH1 or ACER1 or ACER2 or ASAH2 | 12133002, 4475632, 5810070
MAR00754 | dihydroceramide pool + H+ + NADPH + O2 → ceramide pool + 2 H2O + NADP+ | cytosol | 1.14.-.- | DEGS1 or DEGS2 | 11937514, 9188692, 16137923, 9312549, 9677340, 8449895, 10880336, 10722759, 11937514, 8449895, 11937514, 10722759, 11937514, 8449895, 10880336, 10722759, 10880336
MAR00736 | ceramide pool + PC-LD pool → 1,2-diacylglycerol-LD-PC pool + SM pool | cytosol | 2.7.8.27 | SGMS2 or SGMS1 | 17449912, 14685263, 19233134, 4339164, 4817756, 17982138
MAR00795 | H2O + SM pool → ceramide pool + H+ + phosphocholine | cytosol | 3.1.4.12 | SMPD3 or SMPD2 or SMPD4 or SMPD1 or ENPP7 | 10823942, 12885774, 37279
MAR00758 | ceramide pool + CoA + H+ → sphingosine + acyl-CoA pool | cytosol | 2.3.1.24 | CERS4 or CERS5 or CERS2 or CERS3 or CERS6 or CERS1 | 17713573, 1317856, 9655376
MAR00773 | ATP + sphingosine → ADP + H+ + sphingosine-1-phosphate | cytosol | 2.7.1.91 | SPHK2 or DBP or SPHK1 | 10947957, 10751414, 10802064, 11410609, 2061324
MAR00775 | H2O + sphingosine-1-phosphate → Pi + sphingosine | cytosol | 3.1.3.4 | PLPP1 or LPIN2 or LPIN3 or LPIN1 or PLPP2 or PLPP3 | 9705349 Closed in the default model.
MAR00779 | sphingosine-1-phosphate → ethanolamine-phosphate + hexadecenal | cytosol | 4.1.2.27 | SGPL1 | 18558101, 11018465, 2061324, 5432798
MAR00748 | ethanolamine-phosphate + hexadecanal → sphinganine-1-phosphate | cytosol | 4.1.2.27 | SGPL1 | 8558101, 11018465, 2061324, 5432798
MAR00781 | H+ + hexadecenal + NADPH → hexadecanal + NADP+ | cytosol | 1.3.1.27 | - | -
MAR00760 | ATP + ceramide pool → ADP + ceramide-1P pool + H+ | cytosol | 2.7.1.138 | CERK | 11956206
MAR00767 | ceramide-1P pool + H2O → ceramide pool + Pi | cytosol | 3.1.3.4 | PLPP1 or LPIN2 or PLPPR2 or PLPPR4 or PLPPR3 or LPIN3 or LPIN1 or PLPP2 or PLPP5 or PLPP3 or PLPP4 | 8403799
MAR00761 | ceramide pool + UDP-glucose → glucosylceramide pool + H+ + UDP | cytosol | 2.4.1.80 | UGCG | 10856719 Closed in the default model.
MAR00762 | glucosylceramide pool + H2O → ceramide pool + glucose | cytosol | 3.2.1.45 | GBA2 or GBA1 or GBA3 | 12133002, 4475632, 5810070
Ceramide Diffusion | ceramide pool [extracellular] ⇌ ceramide pool [cytosol] | several | - | - | -
MAR08245 | H2O + SM pool → sphingosylphosphorylcholine + fatty acid pool | cytosol | - | - | - Closed in the default model.
MAR08246 | H2O + sphingosylphosphorylcholine → H+ + phosphocholine + sphingosine | cytosol | 3.1.4.12 | SMPD3 or SMPD2 or SMPD4 or SMPD1 or ENPP7 | -
MAR08219 | dihydroceramide pool + NADP+ → ceramide pool + H+ + NADPH | cytosol | - | DEGS1 or DEGS2 | - Closed in the default model.
MAR08220 | dihydroceramide pool + FAD → ceramide pool + FADH2 | cytosol | - | DEGS1 or DEGS2 | - Closed in the default model.
RE2675C | dihydroceramide pool + H+ + NADH + O2 → ceramide pool + 2 H2O + NAD+ | cytosol | - | - | 10722759, 10880336, 11937514, 8449895 Closed in the default model.
MAR00763 | CDP-choline + ceramide pool → CMP + H+ + SM pool | endoplasmic reticulum | 2.7.8.3 | - | 10856719, 13610834 Closed in the default model.
MAR00783 | H2O + sphingosine-1-phosphate → Pi + sphingosine | extracellular | 3.1.3.4 | PLPP1 or PLPP2 or PLPP3 | 9705349 Closed in the default model.
MAR08147 | glucosylceramide pool + UDP-galactose → H+ + LacCer pool + UDP | Golgi apparatus | 2.4.1.- | B3GNT3 | - Closed in the default model.
MAR08148 | LacCer pool + UDP-galactose → globotriaosylceramide + H+ + UDP | Golgi apparatus | 2.4.1.228 | A4GALT | -
MAR08149 | globotriaosylceramide + UDP-N-acetyl-D-galactosamine → globoside + H+ + UDP | Golgi apparatus | 2.4.1.79 | B3GALNT1 | -
MAR08150 | globoside + UDP-galactose → galactosylgloboside + H+ + UDP | Golgi apparatus | 2.4.1.- | B3GALT5 | -
MAR08151 | galactosylgloboside + UDP-N-acetylglucosamine → glcnac-gal-globoside + H+ + UDP | Golgi apparatus | 2.4.1.- | B3GNT3 | - Closed in the default model.
MAR08152 | glcnac-gal-globoside + UDP-galactose → gal-glcnac-gal-globoside + H+ + UDP | Golgi apparatus | 2.4.1.- | B3GNT3 | - Closed in the default model.
MAR08155 | CMP-N-acetylneuraminate + galactosylgloboside → CMP + H+ + sialyl-galactosylgloboside | Golgi apparatus | 2.4.99.4 | ST3GAL1 or ST3GAL4 or ST3GAL2 | -
MAR08156 | CMP-N-acetylneuraminate + sialyl-galactosylgloboside → CMP + H+ + sialyl(1,3)-sialyl(2,6)-galactosylgloboside | Golgi apparatus | 2.4.99.- | ST6GALNAC2 | -
MAR08159 | CMP-N-acetylneuraminate + sialyl-galactosylgloboside → CMP + H+ + sialyl(2,3)-sialyl(2,6)-galactosylgloboside | Golgi apparatus | 2.4.99.- | ST6GALNAC2 | -
MAR08162 | CMP-N-acetylneuraminate + sialyl-galactosylgloboside → CMP + disialylgalactosylgloboside + H+ | Golgi apparatus | 2.4.99.8 | ST8SIA1 | -
MAR08221 | galactosylgloboside + GDP-L-fucose → fucosyl-galactosylgloboside + GDP + H+ | Golgi apparatus | 2.4.1.69 | FUT1 or FUT2 | - Closed in the default model.
MAR08194 | globoside + N-acetylgalactosamine → beta-GalNAc-globoside + H2O | Golgi apparatus | 2.4.1.- | B3GNT3 | - Closed in the default model.
MAR08198 | globoside + UDP-N-acetyl-D-galactosamine → alpha-GalNAc-globoside + H+ + UDP | Golgi apparatus | 2.4.1.88 | GBGT1 | -
MAR08249 | globotriaosylceramide + UDP-galactose → galthcrm heparan sulfate + H+ + UDP | Golgi apparatus | 2.4.1.- | B3GNT3 | - Closed in the default model.
MAR08250 | galthcrm heparan sulfate + UDP-galactose → galgalthcrm heparan sulfate + H+ + UDP | Golgi apparatus | 2.4.1.- | B3GNT3 | - Closed in the default model.
MAR08251 | galgalthcrm heparan sulfate + UDP-galactose → galgalgalthcrm heparan sulfate + H+ + UDP | Golgi apparatus | 2.4.1.- | B3GNT3 | - Closed in the default model.
MAR08165 | LacCer pool + UDP-N-acetyl-D-galactosamine → GA2 + H+ + UDP | Golgi apparatus | 2.4.1.92 | B4GALNT1 | - Closed in the default model.
MAR08166 | GA2 + UDP-galactose → GA1 + H+ + UDP | Golgi apparatus | 2.4.1.62 | B3GALT4 | -
MAR08167 | CMP-N-acetylneuraminate + GA1 → CMP + GM1b + H+ | Golgi apparatus | 2.4.99.4 | ST3GAL1 or ST3GAL4 or ST3GAL2 | -
MAR08168 | CMP-N-acetylneuraminate + GM1b → CMP + GD1alpha + H+ | Golgi apparatus | 2.4.99.-, 2.4.99.7 | ST6GALNAC5 or ST6GALNAC4 or ST6GALNAC6 or ST6GALNAC3 | -
MAR08169 | CMP-N-acetylneuraminate + GD1alpha → CMP + GT1aalpha + H+ | Golgi apparatus | 2.4.99.- | ST6GALNAC2 | -
MAR08170 | CMP-N-acetylneuraminate + GT1aalpha → CMP + GQ1balpha + H+ | Golgi apparatus | 2.4.99.- | ST6GALNAC2 | -
MAR08171 | CMP-N-acetylneuraminate + GM1b → CMP + GD1c + H+ | Golgi apparatus | 2.4.99.- | ST8SIA5 | 9199191 Closed in the default model.
MAR08172 | CMP-N-acetylneuraminate + GA2 → CMP + GM2alpha + H+ | Golgi apparatus | 2.4.99.- | ST6GALNAC2 | -
MAR08173 | GM2alpha + UDP-galactose → GM1alpha + H+ + UDP | Golgi apparatus | 2.4.1.- | B3GNT3 | -
MAR08174 | CMP-N-acetylneuraminate + GM1alpha → CMP + GD1beta + H+ | Golgi apparatus | 2.4.99.- | ST6GALNAC2 | -
MAR08184 | CMP-N-acetylneuraminate + LacCer pool → CMP + GM3 + H+ | Golgi apparatus | 2.4.99.9 | ST3GAL5 | -
MAR08179 | CMP-N-acetylneuraminate + GM3 → CMP + GD3 + H+ | Golgi apparatus | - | ST8SIA1 | -
MAR08180 | CMP-N-acetylneuraminate + GD3 → CMP + GT3 + H+ | Golgi apparatus | 2.4.99.- | ST8SIA5 | 9199191
MAR08192 | GT3 + UDP-N-acetyl-D-galactosamine → GT2 + H+ + UDP | Golgi apparatus | 2.4.1.92 | B4GALNT1 | -
MAR08187 | GT2 + UDP-galactose → GT1c + H+ + UDP | Golgi apparatus | 2.4.1.62 | B3GALT4 | -
MAR08176 | CMP-N-acetylneuraminate + GT1c → CMP + GQ1c + H+ | Golgi apparatus | 2.4.99.- | ST6GALNAC2 | -
MAR08177 | CMP-N-acetylneuraminate + GQ1c → CMP + GP1c + H+ | Golgi apparatus | 2.4.99.- | ST8SIA5 | 1606358 Closed in the default model.
MAR08183 | CMP-N-acetylneuraminate + GQ1c → CMP + GP1calpha + H+ | Golgi apparatus | 2.4.99.- | ST8SIA5 | -
MAR08228 | acetyl-CoA + GT3 → 9-O-acetylated-GT3 + CoA | Golgi apparatus | - | SLC33A1 | -
MAR08191 | GD3 + UDP-N-acetyl-D-galactosamine → GD2 + H+ + UDP | Golgi apparatus | 2.4.1.92 | B4GALNT1 | -
MAR08186 | GD2 + UDP-galactose → GD1b + H+ + UDP | Golgi apparatus | 2.4.1.62 | B3GALT4 | -
MAR08189 | CMP-N-acetylneuraminate + GD1b → CMP + GT1b + H+ | Golgi apparatus | 2.4.99.4 | ST3GAL1 or ST3GAL4 or ST3GAL2 | -
MAR08178 | CMP-N-acetylneuraminate + GT1b → CMP + GQ1balpha + H+ | Golgi apparatus | 2.4.99.- | ST6GALNAC6 | -
MAR08181 | CMP-N-acetylneuraminate + GT1b → CMP + GQ1b + H+ | Golgi apparatus | 2.4.99.- | ST8SIA5 | 9199191 Closed in the default model.
MAR08226 | acetyl-CoA + GD3 → 9-O-acetylated-GD3 + CoA | Golgi apparatus | - | SLC33A1 | -
MAR08190 | GM3 + UDP-N-acetyl-D-galactosamine → GM2 + H+ + UDP | Golgi apparatus | 2.4.1.92 | B4GALNT1 | - Closed in the default model.
MAR08185 | GM2 + UDP-galactose → GM1 + H+ + UDP | Golgi apparatus | 2.4.1.62 | B3GALT4 | -
MAR08188 | CMP-N-acetylneuraminate + GM1 → CMP + GD1a + H+ | Golgi apparatus | 2.4.99.4 | ST3GAL1 or ST3GAL4 or ST3GAL2 | -
MAR08175 | CMP-N-acetylneuraminate + GD1a → CMP + GT1aalpha + H+ | Golgi apparatus | 2.4.99.- | ST6GALNAC6 | -
MAR08182 | CMP-N-acetylneuraminate + GD1a → CMP + GT1a + H+ | Golgi apparatus | 2.4.99.- | ST8SIA5 | 9199191 Closed in the default model.
MAR08197 | beta-GalNAc-globoside + H+ + UDP → globoside + UDP-N-acetyl-D-galactosamine | lysosome | - | - | - Closed in the default model.
MAR08201 | alpha-GalNAc-globoside + H+ + UDP → globoside + UDP-N-acetyl-D-galactosamine | lysosome | 3.2.1.49 | NAGA | -
MAR00786 | H2O + LacCer pool → galactose + glucosylceramide pool | lysosome | 3.2.1.23 | LCT and GLB1L and GLB1 and TMPPE | - Closed in the default model.
MAR08206 | D-galactosyl-N-acylsphingosine + PAPS → H+ + PAP + sulfatide galactocerebroside | Golgi apparatus | 2.8.2.11 | GAL3ST1 | -
MAR08209 | H2O + sulfatide galactocerebroside → D-galactosyl-N-acylsphingosine + H+ + sulfate | lysosome | - | ARSA | -
MAR08210 | D-galactosyl-N-acylsphingosine + H2O → ceramide pool + galactose | lysosome | 3.2.1.46 | GALC | -
MAR08211 | ceramide pool + H2O → sphingosine + fatty acid pool | lysosome | - | ASAH1 | -
MAR08212 | digalactosylceramide + PAPS → digalactosylceramidesulfate + H+ + PAP | Golgi apparatus | 2.8.2.11 | GAL3ST1 | - Closed in the default model.
MAR08217 | digalactosylceramide + H2O → D-galactosyl-N-acylsphingosine + galactose | lysosome | 3.2.1.22 | GLA | -
MAR08224 | acetyl-CoA + GD3 → 9-O-acetylated-GD3 + CoA | cytosol | - | SLC33A1 | -
MAR08227 | acetyl-CoA + GT3 → 9-O-acetylated-GT3 + CoA | cytosol | - | SLC33A1 | -
MAR08233 | H2O + sphinganine-1-phosphate → Pi + sphinganine | endoplasmic reticulum | 3.1.3.- | SGPP1 | - Closed in the default model.
MAR08235 | H2O + sphingosine-1-phosphate → Pi + sphingosine | endoplasmic reticulum | 3.1.3.- | SGPP1 | - Closed in the default model.
MAR08238 | H2O + sphingosine-1-phosphate → ethanolamine-phosphate + H+ + palmitate | endoplasmic reticulum | 4.1.2.27 | SGPL1 | -
MAR08248 | ceramide pool + UDP-glucose → glucosylceramide pool + H+ + UDP | endoplasmic reticulum | 2.4.1.80 | UGCG | - Closed in the default model.
MAR00765 | glucosylceramide pool + UDP-galactose → H+ + LacCer pool + UDP | endoplasmic reticulum | 2.4.1.- | GLT8D1 or B4GALT7 or PIGV or PIGB or POMGNT1 or B4GALT1 or UGGT2 or GALNTL5 or GALNT7 or B4GALT2 or A4GNT or B4GALT6 or PIGZ or GLT8D2 or B4GALT4 or GCNT7 or STT3A or UGGT1 or B4GALNT3 or PIGM or OGT or GBGT1 or B3GNT7 or B4GALT5 or B4GALT3 or B3GALT2 or B3GALNT2 or POGLUT1 or STT3B or B4GALNT2 or MGAT5B or B3GNT2 or B3GALT1 or FUT9 or POFUT3 or QTGAL or B3GNT4 or B3GNT5 or B3GNT8 or B3GNT3 or FUT7 or B4GALNT4 or B3GALT5 or B3GLCT or ALG1L1P or FUT4 or POFUT4 or B3GNT6 or GLT6D1 or MGAT4D or B3GNT9 or ALG1L2 | 10856719
Beta-1, 4 N-Acetylgalactosaminyltransferase | UDP-N-acetyl-D-galactosamine + Galactosyl Glucosyl Ceramide → GA2 + H+ + UDP | Golgi apparatus | 2.4.1.92 | B4GALNT1 | 1601877, 8702839
Beta-Galactosidase, Lysosomal | H2O + Ganglioside Gm1 → galactose + GM2 | lysosome | - | CTSA or GALNS or GLB1 or GM2A or PSAP or NEU1 | -
Hexosaminidase A, Lysosomal | GM2 + H2O → GM3 + N-acetylgalactosamine | lysosome | - | HEXB and GM2A and HEXA | -
Sialidase, Lysosomal (Neu1) | GM3 + H2O → N-acetylneuraminate + Galactosyl Glucosyl Ceramide | lysosome | - | CTSA and GALNS and GLB1 and NEU1 | - Closed in the default model.
Beta-Galactosidase, Lysosomal | H2O + GA1 → galactose + GA2 | lysosome | - | CTSA or GALNS or GLB1 or GM2A or PSAP or NEU1 | -
Hexosaminidase A;Lysosomal Or Hexosaminidase B;Lysosomal | H2O + GA2 → N-acetylgalactosamine + Galactosyl Glucosyl Ceramide | lysosome | - | (HEXB and GM2A and HEXA) or (HEXB and GM2A) | -
Beta-Galactosidase, Lysosomal | H2O + GD1b → galactose + GD2 | lysosome | - | GLB1 | -
Hexosaminidase A, Lysosomal | H2O + GD2 → N-acetylgalactosamine + GD3 | lysosome | - | HEXB and HEXA | -
Alpha-Galactosidase, Lysosomal | globotriaosylceramide + H2O → galactose + Galactosyl Glucosyl Ceramide | lysosome | - | GLA and PSAP | -
Sialidase, Cytosol (Neu2) | GD1a + H2O → N-acetylneuraminate + Ganglioside Gm1 | cytosol | - | NEU2 | - Closed in the default model.
Sialidase, Cytosol (Neu2) | H2O + Ganglioside Gm1 → GA1 + N-acetylneuraminate | cytosol | - | NEU2 | -
Sialidase, Cytosol (Neu2) | GD1b + H2O → N-acetylneuraminate + Ganglioside Gm1 | cytosol | - | NEU2 | -
Sialidase, Plasma Membrane (Neu3) | GD1c + H2O → N-acetylneuraminate + GM1b | extracellular | - | - | - Closed in the default model.
Sialidase, Plasma Membrane (Neu3) | H2O + GM1b → N-acetylneuraminate + GA1 | extracellular | - | NEU3 | - Closed in the default model.
Sialidase, Plasma Membrane (Neu3) | H2O + GD1a → N-acetylneuraminate + Ganglioside Gm1 | extracellular | - | NEU3 | - Closed in the default model.
Sialidase, Plasma Membrane (Neu3) | GQ1b + H2O → N-acetylneuraminate + GT1b | extracellular | - | NEU3 | - Closed in the default model.
Sialidase, Plasma Membrane (Neu3) | H2O + GT1b → N-acetylneuraminate + GD1b | extracellular | - | NEU3 | - Closed in the default model.
Sialidase, Plasma Membrane (Neu3) | H2O + GD1b → N-acetylneuraminate + Ganglioside Gm1 | extracellular | - | NEU3 | - Closed in the default model.
Sialidase, Plasma Membrane (Neu3) | H2O + GD2 → GM2 + N-acetylneuraminate | extracellular | - | NEU3 | - Closed in the default model.
Hexosaminidase A, Plasma Membrane | H2O + GM2 → N-acetylgalactosamine + GM3 | extracellular | - | HEXB and GM2A and HEXA | -
Sialidase, Plasma Membrane (Neu3) | H2O + GM3 → N-acetylneuraminate + Galactosyl Glucosyl Ceramide | extracellular | - | NEU3 | - Closed in the default model.
Beta-Galactosidase, Plasma Membrane | H2O + Galactosyl Glucosyl Ceramide → galactose + glucosylceramide pool | extracellular | - | GLB1 | - Closed in the default model.
MAR00766 | galactose + glucosylceramide pool → H2O + LacCer pool | extracellular | 3.2.1.23 | LCT or GLB1L or GLB1 | 12133002, 4475632, 5810070
Beta-Glucosidase, Plasma Membrane (Gba2) | glucosylceramide pool + H2O → glucose + ceramide pool | extracellular | - | GBA2 | -
Sphingomyelin Synthase 2 | PC-LD pool + ceramide pool → SM pool + 1,2-diacylglycerol-LD-PC pool | extracellular | - | SGMS2 | - Closed in the default model.
Alpha-N-Acetylneuraminate Alpha-2, 8-Sialyltransferase | GM3 + CMP-N-acetylneuraminate → CMP + H+ + GD3 | extracellular | - | ST8SIA4 | -
Sialidase, Plasma Membrane (Neu3) | H2O + GD3 → N-acetylneuraminate + GM3 | extracellular | - | NEU3 | - Closed in the default model.
MAR00735 | ceramide pool + PC-LD pool → SM pool + 1,2-diacylglycerol-LD-PC pool | Golgi apparatus | 2.7.8.27 | SGMS2 or SGMS1 | 17449912, 14976195, 14685263, 4339164, 4817756
MAR08242 | H2O + SM pool → ceramide pool + H+ + phosphocholine | Golgi apparatus | 3.1.4.12 | SMPD3 | -
Sphingomyelin Synthase | ceramide pool + PC-LD pool → SM pool + 1,2-diacylglycerol-LD-PC pool | nucleus | - | - | -
Neutral Sphingomyelinase | H2O + SM pool → H+ + ceramide pool + phosphocholine | nucleus | - | SMPD3 | -

Subsystem: Sphingolipid metabolism